salmonella_gem (brianjamesschmidt/gim3e): Glutamate Metabolism
Organism: Salmonella enterica subsp. enterica serovar Typhimurium str. LT2
3 reactions and 3 genes.

- H2O + L-Glutamine -> Ammonium + L-Glutamate in the cytoplasm. glutaminase (EC 1.4.1.13, 1.4.7.1, 3.5.1.2), encoded by yneH.
- Nicotinamide-adenine-dinucleotide-phosphate + L-Glutamate + H2O <-> Ammonium + H + 2-Oxoglutarate + Nicotinamide-adenine-dinucleotide-phosphate--reduced in the cytoplasm. glutamate dehydrogenase NADP (EC 1.4.1.13, 1.4.1.3, 1.4.1.4), encoded by gdhA.
- L-Glutamine + H2O -> L-Glutamate + Ammonium in the periplasm. glutaminase (EC 1.4.1.13, 1.4.7.1, 3.5.1.2), encoded by ansB.

Genes: gdhA, yneH, ansB